Glyoxylate Metabolism in an organism or community that the file does not name
Subsystem of P2_C4 (Mvgnu/glyclact), a genome-scale metabolic model of an organism or community that the file does not name. It holds 3 reactions and 4 genes.
The model file names no subsystems; reactions are grouped by the subsystem or pathway that their identifiers have in BiGG, VMH, KEGG or MetaCyc, so a group may be only a fragment of its pathway.

reaction | equation | compartment | EC | gene rule | PMID
Glycerate kinase | ATP + (R)-Glycerate → 3-Phospho-D-glycerate + ADP + H+ | cytosol | 2.7.1.31 | FAMNLECB_02315 or FAMNLECB_04082 | -
Glycolate dehydrogenase (NAD) | Glyoxylate + H+ + Nicotinamide adenine dinucleotide - reduced → Glycolate + Nicotinamide adenine dinucleotide | cytosol | 1.1.1.26, 1.1.1.29, 1.1.1.79 | FAMNLECB_00825 or FAMNLECB_03336 | -
Glycolate dehydrogenase (NADP) | Glyoxylate + H+ + Nicotinamide adenine dinucleotide phosphate - reduced → Glycolate + Nicotinamide adenine dinucleotide phosphate | cytosol | 1.1.1.79 | FAMNLECB_00825 or FAMNLECB_03336 | -